One subsystem of SRR9205872.asm1 (Gibbons-Lab/2021_microbiome_course_data), a genome-scale metabolic model of an organism or community that the file does not name: 4 reactions and 1 gene.
The model file names no subsystems; reactions are grouped by the subsystem or pathway that their identifiers have in BiGG, VMH, KEGG or MetaCyc, so a group may be only a fragment of its pathway.

1. Hydroxymethylglutaryl CoA reductase, EC 1.1.1.34
   Coenzyme A + R Mevalonate + 2 Nicotinamide adenine dinucleotide phosphate ⇌ 2 H+ + Hydroxymethylglutaryl CoA + 2 Nicotinamide adenine dinucleotide phosphate - reduced  (cytosol)
   MetaNetX MNXR100659

2. Mevalonate kinase  atp, EC 2.7.1.36
   ATP + R Mevalonate → R 5 Phosphomevalonate + ADP + H+  (cytosol)
   Genes: k141_281_5
   Rhea 17065, 17066; KEGG R02245; MetaNetX MNXR101495

3. Phosphomevalonate kinase, EC 2.7.4.2
   R 5 Phosphomevalonate + ATP → R 5 Diphosphomevalonate + ADP  (cytosol)
   Rhea 16341, 16342; KEGG R03245; MetaNetX MNXR103043

4. Diphosphomevalonate decarboxylase, EC 4.1.1.33
   R 5 Diphosphomevalonate + ATP → ADP + CO2 + Isopentenyl diphosphate + Phosphate  (cytosol)
   Rhea 23732, 23733; KEGG R01121; MetaNetX MNXR97776

Subsystem: Sterol Biosynthesis